Path2Models BMID000000140263: Fatty acid elongation
Organism: Bacillus cereus NC7401
14 reactions and 12 genes.
The model assigns no subsystems; reactions are grouped by the KEGG pathway of their KEGG reaction, so a group may be only a fragment of its pathway. Arrows are two-way because the pipeline did not curate directions.

1. butanoyl-CoA:acetyl-CoA C-butanoyltransferase, EC 2.3.1.155, 2.3.1.16, 2.3.1.9
   CoA + 3-oxohexanoyl-CoA <-> acetyl-CoA(4-) + butanoyl-CoA  (intracellular)
   Genes: BCN_3441 or BCN_3930 or BCN_5274

2. (S)-hydroxyhexanoyl-CoA:NAD+ oxidoreductase, EC 1.1.1.211, 1.1.1.35
   H(+) + NADH(2-) + 3-oxohexanoyl-CoA <-> (S)-3-hydroxyhexanoyl-CoA + NAD(+)  (intracellular)
   Genes: BCN_4905

3. (S)-Hydroxyhexanoyl-CoA hydro-lyase, EC 4.2.1.-, 4.2.1.17, 4.2.1.74
   H2O + trans-hex-2-enoyl-CoA <-> (S)-3-hydroxyhexanoyl-CoA  (intracellular)
   Genes: BCN_4427

4. (S)-hydroxyoctanoyl-CoA:NAD+ oxidoreductase, EC 1.1.1.211, 1.1.1.35
   H(+) + NADH(2-) + 3-oxooctanoyl-CoA <-> (S)-3-hydroxyoctanoyl-CoA + NAD(+)  (intracellular)
   Genes: BCN_4905

5. (S)-Hydroxyoctanoyl-CoA hydro-lyase, EC 4.2.1.17, 4.2.1.74
   H2O + trans-oct-2-enoyl-CoA <-> (S)-3-hydroxyoctanoyl-CoA  (intracellular)
   Genes: BCN_4427

6. (S)-hydroxydecanoyl-CoA:NAD+ oxidoreductase, EC 1.1.1.211, 1.1.1.35
   H(+) + NADH(2-) + 3-oxodecanoyl-CoA <-> (S)-3-hydroxydecanoyl-CoA + NAD(+)  (intracellular)
   Genes: BCN_4905

7. (S)-Hydroxydecanoyl-CoA hydro-lyase, EC 4.2.1.17, 4.2.1.74
   H2O + trans-dec-2-enoyl-CoA <-> (S)-3-hydroxydecanoyl-CoA  (intracellular)
   Genes: BCN_4427 or MetaCyc_GJ71_997_MONOMER or MetaCyc_GJ71_2385_MONOMER or MetaCyc_GJ71_2531_MONOMER or MetaCyc_GJ71_4536_MONOMER or MetaCyc_GJ71_5039_MONOMER

8. (S)-3-hydroxydodecanoyl-CoA:NAD+ oxidoreductase, EC 1.1.1.211, 1.1.1.35
   H(+) + NADH(2-) + 3-oxolauroyl-CoA <-> (S)-3-hydroxylauroyl-CoA + NAD(+)  (intracellular)
   Genes: BCN_4905

9. (S)-3-Hydroxydodecanoyl-CoA hydro-lyase, EC 4.2.1.17, 4.2.1.74
   H2O + trans-dodec-2-enoyl-CoA(4-) <-> (S)-3-hydroxylauroyl-CoA  (intracellular)
   Genes: BCN_4427

10. (S)-3-Hydroxytetradecanoyl-CoA:NAD+ oxidoreductase, EC 1.1.1.211, 1.1.1.35
   H(+) + NADH(2-) + 3-oxotetradecanoyl-CoA <-> (S)-3-hydroxytetradecanoyl-CoA + NAD(+)  (intracellular)
   Genes: BCN_4905

11. (S)-3-Hydroxytetradecanoyl-CoA hydro-lyase, EC 4.2.1.17, 4.2.1.74
   H2O + trans-tetradec-2-enoyl-CoA <-> (S)-3-hydroxytetradecanoyl-CoA  (intracellular)
   Genes: BCN_4427

12. (S)-3-Hydroxyhexadecanoyl-CoA:NAD+ oxidoreductase, EC 1.1.1.211, 1.1.1.35
   H(+) + NADH(2-) + 3-oxopalmitoyl-CoA(4-) <-> NAD(+) + (S)-3-hydroxypalmitoyl-CoA  (intracellular)
   Genes: BCN_4905

13. (S)-3-Hydroxyhexadecanoyl-CoA hydro-lyase, EC 4.2.1.17, 4.2.1.74
   H2O + (E)-hexadec-2-enoyl-CoA <-> (S)-3-hydroxypalmitoyl-CoA  (intracellular)
   Genes: BCN_4427

14. Palmitoyl-CoA hydrolase, EC 3.1.2.2, 3.1.2.22
   H2O + palmitoyl-CoA <-> H(+) + palmitate + CoA  (intracellular)
   Genes: BCN_1067 or BCN_4429

Genes: BCN_3441, BCN_3930, BCN_5274, BCN_4905, BCN_4427, MetaCyc_GJ71_997_MONOMER, MetaCyc_GJ71_2385_MONOMER, MetaCyc_GJ71_2531_MONOMER, MetaCyc_GJ71_4536_MONOMER, MetaCyc_GJ71_5039_MONOMER, BCN_1067, BCN_4429